Microbial metabolism in diverse environments - Chlamydia trachomatis RC-J/971
KEGG pathway cttj01120
Organism: Chlamydia trachomatis RC-J/971 (Prokaryotes > Bacteria > Chlamydiota > Chlamydia)
Genes are placed on KEGG's reference pathway by orthology. The organism may not use every step.
Class: Pathway map

Pentose phosphate pathway (Pentose phosphate cycle) (module M00004, complete in this genome):
(1) beta-D-Glucose 6-phosphate <=> D-Glucono-1,5-lactone 6-phosphate. beta-D-Glucose 6-phosphate + NADP+ <=> D-Glucono-1,5-lactone 6-phosphate + NADPH + H+ (R02736, EC 1.1.1.363, 1.1.1.49). Catalysed by glucose-6-phosphate 1-dehydrogenase: CTRC971_00955. Alternatively: beta-D-Glucose 6-phosphate + NAD+ <=> D-Glucono-1,5-lactone 6-phosphate + NADH + H+ (R10907, EC 1.1.1.363). Catalysed by glucose-6-phosphate 1-dehydrogenase: CTRC971_00955.
(2) D-Glucono-1,5-lactone 6-phosphate <=> 6-Phospho-D-gluconate. D-Glucono-1,5-lactone 6-phosphate + H2O <=> 6-Phospho-D-gluconate (R02035, EC 3.1.1.31). Catalysed by 6-phosphogluconolactonase: CTRC971_00960.
(3) 6-Phospho-D-gluconate <=> D-Ribulose 5-phosphate. 6-Phospho-D-gluconate + NADP+ <=> D-Ribulose 5-phosphate + CO2 + NADPH + H+ (R01528, EC 1.1.1.44). Catalysed by 6-phosphogluconate dehydrogenase: CTRC971_00340. Alternatively: 6-Phospho-D-gluconate + NAD+ <=> D-Ribulose 5-phosphate + CO2 + NADH + H+ (R10221, EC 1.1.1.343). Catalysed by 6-phosphogluconate dehydrogenase: CTRC971_00340.
(4) D-Ribulose 5-phosphate <=> D-Xylulose 5-phosphate (R01529, EC 5.1.3.1). Catalysed by ribulose-phosphate 3-epimerase: CTRC971_00635.
(5) From the product of step 3: D-Ribulose 5-phosphate <=> D-Ribose 5-phosphate. D-Ribose 5-phosphate <=> D-Ribulose 5-phosphate (R01056, EC 5.3.1.6). Catalysed by ribose 5-phosphate isomerase A: CTRC971_01095.
(6) D-Ribose 5-phosphate + D-Xylulose 5-phosphate <=> Sedoheptulose 7-phosphate + D-Glyceraldehyde 3-phosphate. Sedoheptulose 7-phosphate + D-Glyceraldehyde 3-phosphate <=> D-Ribose 5-phosphate + D-Xylulose 5-phosphate (R01641, EC 2.2.1.1). Catalysed by transketolase: CTRC971_03980.
(7) Sedoheptulose 7-phosphate + D-Glyceraldehyde 3-phosphate <=> D-Erythrose 4-phosphate + D-Fructose 6-phosphate (R08575, EC 2.2.1.2). Catalysed by transaldolase: CTRC971_01600.
(8) D-Erythrose 4-phosphate + D-Xylulose 5-phosphate <=> D-Fructose 6-phosphate + D-Glyceraldehyde 3-phosphate. D-Fructose 6-phosphate + D-Glyceraldehyde 3-phosphate <=> D-Erythrose 4-phosphate + D-Xylulose 5-phosphate (R01067, EC 2.2.1.1). Catalysed by transketolase: CTRC971_03980.
(9) D-Fructose 6-phosphate <=> alpha-D-Glucose 6-phosphate. alpha-D-Glucose 6-phosphate <=> D-Fructose 6-phosphate (R13199, EC 5.3.1.9). Catalysed by glucose-6-phosphate isomerase: pgi (CTRC971_01965).
(10) alpha-D-Glucose 6-phosphate <=> beta-D-Glucose 6-phosphate (R02739, EC 5.3.1.9). Catalysed by glucose-6-phosphate isomerase: pgi.

Reductive pentose phosphate cycle (Calvin cycle) (module M00165, partly present):
(1) CO2 + D-Ribulose 1,5-bisphosphate <=> 3-Phospho-D-glycerate. Reaction R00024. No gene is listed for this step.
(2) 3-Phospho-D-glycerate <=> 3-Phospho-D-glyceroyl phosphate. ATP + 3-Phospho-D-glycerate <=> ADP + 3-Phospho-D-glyceroyl phosphate (R01512, EC 2.7.2.3). Catalysed by phosphoglycerate kinase: pgk (CTRC971_03670).
(3) 3-Phospho-D-glyceroyl phosphate <=> D-Glyceraldehyde 3-phosphate. D-Glyceraldehyde 3-phosphate + Orthophosphate + NAD+ <=> 3-Phospho-D-glyceroyl phosphate + NADH + H+ (R01061, EC 1.2.1.12). Catalysed by glyceraldehyde 3-phosphate dehydrogenase (phosphorylating): CTRC971_02670.
(4) D-Glyceraldehyde 3-phosphate <=> Glycerone phosphate (R01015, EC 5.3.1.1). Catalysed by triosephosphate isomerase (TIM): tpiA (CTRC971_01685).
(5) D-Glyceraldehyde 3-phosphate + Glycerone phosphate <=> D-Fructose 1,6-bisphosphate. D-Fructose 1,6-bisphosphate <=> Glycerone phosphate + D-Glyceraldehyde 3-phosphate (R01068, EC 4.1.2.13). Catalysed by fructose-bisphosphate aldolase, class I: CTRC971_01105.
(6) D-Fructose 1,6-bisphosphate <=> D-Fructose 6-phosphate. Reaction R00762. No gene is listed for this step.
(7) D-Fructose 6-phosphate + D-Glyceraldehyde 3-phosphate <=> D-Erythrose 4-phosphate + D-Xylulose 5-phosphate. Reaction R01067 (CTRC971_03980), as in step 8 of module M00004.
(8) D-Erythrose 4-phosphate + Glycerone phosphate <=> Sedoheptulose 1,7-bisphosphate. Sedoheptulose 1,7-bisphosphate <=> Glycerone phosphate + D-Erythrose 4-phosphate (R01829, EC 4.1.2.13). Catalysed by fructose-bisphosphate aldolase, class I: CTRC971_01105.
(9) From the product of step 7: D-Erythrose 4-phosphate + D-Fructose 6-phosphate <=> Sedoheptulose 7-phosphate + D-Glyceraldehyde 3-phosphate. Reaction R08575 (CTRC971_01600), as in step 7 of module M00004.
(10) From the product of step 8: Sedoheptulose 1,7-bisphosphate <=> Sedoheptulose 7-phosphate. Reaction R01845. No gene is listed for this step.
(11) Sedoheptulose 7-phosphate + D-Glyceraldehyde 3-phosphate <=> D-Ribose 5-phosphate + D-Xylulose 5-phosphate. Reaction R01641 (CTRC971_03980), as in step 6 of module M00004.
(12) D-Ribose 5-phosphate <=> D-Ribulose 5-phosphate. Reaction R01056 (CTRC971_01095), as in step 5 of module M00004.
(13) From the product of step 11: D-Xylulose 5-phosphate <=> D-Ribulose 5-phosphate. Reaction R01529 (CTRC971_00635), as in step 4 of module M00004.
(14) D-Ribulose 5-phosphate <=> D-Ribulose 1,5-bisphosphate. Reaction R01523. No gene is listed for this step.

Further reactions:
Acetyl-CoA <=> Malonyl-CoA. ATP + Acetyl-CoA + HCO3- <=> ADP + Orthophosphate + Malonyl-CoA (R00742, EC 6.4.1.2). Catalysed by acetyl-CoA carboxylase, biotin carboxylase subunit: CTRC971_00650; acetyl-CoA carboxylase carboxyl transferase subunit alpha: CTRC971_01360; acetyl-CoA carboxylase carboxyl transferase subunit beta: CTRC971_01505; acetyl-CoA carboxylase biotin carboxyl carrier protein: CTRC971_00645.
Succinate <=> Fumarate. Quinone + Succinate <=> Hydroquinone + Fumarate (R02164, EC 1.3.5.1). Catalysed by succinate dehydrogenase flavoprotein subunit: sdhA (CTRC971_03120); succinate dehydrogenase iron-sulfur subunit: sdhB (CTRC971_03115); succinate dehydrogenase cytochrome b subunit: CTRC971_03125.
Oxaloacetate <=> (S)-Malate. (S)-Malate + NAD+ <=> Oxaloacetate + NADH + H+ (R00342, EC 1.1.1.37). Catalysed by malate dehydrogenase: CTRC971_01955.
Succinate <=> Succinyl-CoA. ATP + Succinate + CoA <=> ADP + Orthophosphate + Succinyl-CoA (R00405, EC 6.2.1.5). Catalysed by succinyl-CoA synthetase alpha subunit: CTRC971_04390; succinyl-CoA synthetase beta subunit: sucC (CTRC971_04385).
Glycine <=> L-Serine. 5,10-Methylenetetrahydrofolate + Glycine + H2O <=> Tetrahydrofolate + L-Serine (R00945, EC 2.1.2.1). Catalysed by glycine hydroxymethyltransferase: CTRC971_02250.
2-Phospho-D-glycerate <=> Phosphoenolpyruvate. 2-Phospho-D-glycerate <=> Phosphoenolpyruvate + H2O (R00658, EC 4.2.1.11). Catalysed by enolase 1/2/3: eno (CTRC971_03095).
10-Formyltetrahydrofolate <=> 5,10-Methenyltetrahydrofolate. 5,10-Methenyltetrahydrofolate + H2O <=> 10-Formyltetrahydrofolate + H+ (R01655, EC 3.5.4.9). Catalysed by methylenetetrahydrofolate dehydrogenase (NADP+) / methenyltetrahydrofolate cyclohydrolase: CTRC971_00420.
5,10-Methenyltetrahydrofolate <=> 5,10-Methylenetetrahydrofolate. 5,10-Methylenetetrahydrofolate + NADP+ <=> 5,10-Methenyltetrahydrofolate + NADPH (R01220, EC 1.5.1.5). Catalysed by methylenetetrahydrofolate dehydrogenase (NADP+) / methenyltetrahydrofolate cyclohydrolase: CTRC971_00420.
(2R)-3-Sulfolactate <=> 3-Sulfopyruvate. (2R)-3-Sulfolactate + NAD+ <=> 3-Sulfopyruvate + NADH + H+ (R07136, EC 1.1.1.37). Catalysed by malate dehydrogenase: CTRC971_01955.
L-Aspartate <=> 4-Phospho-L-aspartate. ATP + L-Aspartate <=> ADP + 4-Phospho-L-aspartate (R00480, EC 2.7.2.4). Catalysed by aspartate kinase: CTRC971_01885.
4-Phospho-L-aspartate <=> L-Aspartate 4-semialdehyde. L-Aspartate 4-semialdehyde + Orthophosphate + NADP+ <=> 4-Phospho-L-aspartate + NADPH + H+ (R02291, EC 1.2.1.11). Catalysed by aspartate-semialdehyde dehydrogenase: CTRC971_01890.
D-Fructose 6-phosphate <=> D-Fructose 1,6-bisphosphate. ATP + D-Fructose 6-phosphate <=> ADP + D-Fructose 1,6-bisphosphate (R00756, EC 2.7.1.11). Catalysed by 6-phosphofructokinase 1: CTRC971_01055.
Sulfite <=> Hydrogen sulfide. Hydrogen sulfide + 3 NADP+ + 3 H2O <=> Sulfite + 3 NADPH + 3 H+ (R00858, EC 1.8.1.2). Catalysed by sulfite reductase (NADPH) flavoprotein alpha-component: CTRC971_02270.
Pyruvate <=> Phosphoenolpyruvate. ATP + Pyruvate <=> ADP + Phosphoenolpyruvate (R00200, EC 2.7.1.40). Catalysed by pyruvate kinase: CTRC971_01710.
Pyruvate <=> Acetyl-CoA. Pyruvate + CoA + NAD+ <=> Acetyl-CoA + CO2 + NADH + H+ (R00209, EC 1.2.1.104). Catalysed by pyruvate dehydrogenase E1 component subunit alpha: CTRC971_01260; pyruvate dehydrogenase E1 component subunit beta: CTRC971_01265; dihydrolipoyl dehydrogenase: CTRC971_02940; pyruvate dehydrogenase E2 component (dihydrolipoyllysine-residue acetyltransferase): CTRC971_01270.
Oxaloacetate <=> Phosphoenolpyruvate. GTP + Oxaloacetate <=> GDP + Phosphoenolpyruvate + CO2 (R00431, EC 4.1.1.32). Catalysed by phosphoenolpyruvate carboxykinase (GTP): CTRC971_03760.
Oxaloacetate <=> Phosphoenolpyruvate. ITP + Oxaloacetate <=> IDP + Phosphoenolpyruvate + CO2 (R00726, EC 4.1.1.32). Catalysed by phosphoenolpyruvate carboxykinase (GTP): CTRC971_03760.
2-Oxoglutarate <=> Succinyl-CoA. 2-Oxoglutarate + CoA + NAD+ <=> Succinyl-CoA + CO2 + NADH + H+ (R08549, EC 1.2.1.105). Catalysed by 2-oxoglutarate dehydrogenase E1 component: sucA (CTRC971_00295); dihydrolipoyl dehydrogenase: CTRC971_02940; 2-oxoglutarate dehydrogenase E2 component (dihydrolipoamide succinyltransferase): CTRC971_00300, CTRC971_02075.
L-Glutamate <=> L-Glutamyl-tRNA(Glu). tRNA(Glu) + L-Glutamate + ATP <=> L-Glutamyl-tRNA(Glu) + Diphosphate + AMP (R05578, EC 6.1.1.17). Catalysed by glutamyl-tRNA synthetase: gltX (CTRC971_02325).
L-Glutamyl-tRNA(Glu) <=> (S)-4-Amino-5-oxopentanoate. L-Glutamyl-tRNA(Glu) + NADPH + H+ <=> (S)-4-Amino-5-oxopentanoate + tRNA(Glu) + NADP+ (R04109, EC 1.2.1.70). Catalysed by glutamyl-tRNA reductase: hemA (CTRC971_03510).
(S)-4-Amino-5-oxopentanoate <=> 5-Aminolevulinate. 5-Aminolevulinate <=> (S)-4-Amino-5-oxopentanoate (R02272, EC 5.4.3.8). Catalysed by glutamate-1-semialdehyde 2,1-aminomutase: CTRC971_01080.
5-Aminolevulinate <=> Porphobilinogen. 2 5-Aminolevulinate <=> Porphobilinogen + 2 H2O (R00036, EC 4.2.1.24). Catalysed by porphobilinogen synthase: CTRC971_03350.
Porphobilinogen <=> Hydroxymethylbilane. 4 Porphobilinogen + H2O <=> Hydroxymethylbilane + 4 Ammonia (R00084, EC 2.5.1.61). Catalysed by hydroxymethylbilane synthase: CTRC971_01535.
Hydroxymethylbilane <=> Uroporphyrinogen III. Hydroxymethylbilane <=> Uroporphyrinogen III + H2O (R03165, EC 4.2.1.75). Catalysed by uroporphyrinogen-III synthase: hemD (CTRC971_02260).
D-Fructose 6-phosphate <=> D-Fructose 1,6-bisphosphate. Diphosphate + D-Fructose 6-phosphate <=> Orthophosphate + D-Fructose 1,6-bisphosphate (R00764, EC 2.7.1.90). Catalysed by diphosphate-dependent phosphofructokinase: CTRC971_01065.
L-Serine <=> 5,10-Methylenetetrahydromethanopterin. L-Serine + 5,6,7,8-Tetrahydromethanopterin <=> 5,10-Methylenetetrahydromethanopterin + Glycine + H2O (R09099, EC 2.1.2.1). Catalysed by glycine hydroxymethyltransferase: CTRC971_02250.
2-Phospho-D-glycerate <=> 3-Phospho-D-glycerate (R01518, EC 5.4.2.11). Catalysed by 2,3-bisphosphoglycerate-dependent phosphoglycerate mutase: CTRC971_03825.
alpha-D-Glucose 6-phosphate <=> beta-D-Fructose 6-phosphate (R02740, EC 5.3.1.9). Catalysed by glucose-6-phosphate isomerase: pgi.
4-Hydroxybenzoate <=> Phenol. 4-Hydroxybenzoate <=> Phenol + CO2 (R01238, EC 4.1.1.61). Catalysed by flavin prenyltransferase: CTRC971_01130; 4-hydroxybenzoate decarboxylase subunit C: CTRC971_00450.
L-Aspartate 4-semialdehyde <=> (2S,4S)-4-Hydroxy-2,3,4,5-tetrahydrodipicolinate. L-Aspartate 4-semialdehyde + Pyruvate <=> (2S,4S)-4-Hydroxy-2,3,4,5-tetrahydrodipicolinate + H2O (R10147, EC 4.3.3.7). Catalysed by 4-hydroxy-tetrahydrodipicolinate synthase: CTRC971_01880.
3'-Phosphoadenylyl sulfate <=> Adenylyl sulfate. 3'-Phosphoadenylyl sulfate + H2O <=> Adenylyl sulfate + Orthophosphate (R00508, EC 3.1.3.7). Catalysed by 3'(2'), 5'-bisphosphate nucleotidase: CTRC971_04110.
D-Fructose 1-phosphate <=> Glycerone phosphate. D-Fructose 1-phosphate <=> Glycerone phosphate + D-Glyceraldehyde (R02568, EC 4.1.2.13). Catalysed by fructose-bisphosphate aldolase, class I: CTRC971_01105.
LL-2,6-Diaminoheptanedioate <=> meso-2,6-Diaminoheptanedioate (R02735, EC 5.1.1.7). Catalysed by diaminopimelate epimerase: dapF (CTRC971_02240).
2,3,4,5-Tetrahydrodipicolinate <=> (2S,4S)-4-Hydroxy-2,3,4,5-tetrahydrodipicolinate. 2,3,4,5-Tetrahydrodipicolinate + NAD+ + H2O <=> (2S,4S)-4-Hydroxy-2,3,4,5-tetrahydrodipicolinate + NADH + H+ (R04198, EC 1.17.1.8). Catalysed by 4-hydroxy-tetrahydrodipicolinate reductase: CTRC971_01895.
2,3,4,5-Tetrahydrodipicolinate <=> (2S,4S)-4-Hydroxy-2,3,4,5-tetrahydrodipicolinate. 2,3,4,5-Tetrahydrodipicolinate + NADP+ + H2O <=> (2S,4S)-4-Hydroxy-2,3,4,5-tetrahydrodipicolinate + NADPH + H+ (R04199, EC 1.17.1.8). Catalysed by 4-hydroxy-tetrahydrodipicolinate reductase: CTRC971_01895.

Modules complete in this genome:
Pentose phosphate pathway (Pentose phosphate cycle) (M00004)
Pentose phosphate pathway, oxidative phase, glucose-6P => ribulose-5P (M00006)
Pentose phosphate pathway, non-oxidative phase, fructose-6P => ribose-5P (M00007)

Related pathways:
Glycolysis / Gluconeogenesis; Citrate cycle (TCA cycle); Pentose phosphate pathway; Fructose and mannose metabolism; Purine metabolism; Glycine, serine and threonine metabolism; Lysine biosynthesis; Lysine degradation; Pyruvate metabolism; Glyoxylate and dicarboxylate metabolism; Methane metabolism; Carbon fixation by Calvin cycle; Other carbon fixation pathways; Nicotinate and nicotinamide metabolism; Sulfur metabolism
